D-Glutamine and D-glutamate metabolism in an organism or community that the file does not name
Subsystem of bin36_IDBA_re-assembly_contigs.fa_assembly.RAST.mdl (vicru93/Community-scale-metabolic-modelling-in-AD), a genome-scale metabolic model of an organism or community that the file does not name. It holds 3 reactions and 8 genes.
The model file names no subsystems; reactions are grouped by the subsystem or pathway that their identifiers have in BiGG, VMH, KEGG or MetaCyc, so a group may be only a fragment of its pathway.

reaction | equation | compartment | EC | gene rule | PMID
UDP-N-acetylmuramate:L-alanine ligase (ADP-forming) | ATP + L-Alanine + UDP-MurNAc => ADP + Phosphate + H+ + UDP-N-acetylmuramoyl-L-alanine | cytosol | 6.3.2.8 | bin36_IDBA_re-assembly_contigs.fa_assembly.RAST.CDS.1069_mRNA and bin36_IDBA_re-assembly_contigs.fa_assembly.RAST.CDS.1069 | -
UDP-N-acetylmuramoyl-L-alanine:D-glutamate ligase(ADP-forming) | ATP + D-Glutamate + UDP-N-acetylmuramoyl-L-alanine => ADP + Phosphate + H+ + UDP-N-acetylmuramoyl-L-alanyl-D-glutamate | cytosol | 6.3.2.9 | bin36_IDBA_re-assembly_contigs.fa_assembly.RAST.CDS.1503_mRNA and bin36_IDBA_re-assembly_contigs.fa_assembly.RAST.CDS.1503 | -
glutamate racemase | L-Glutamate <=> D-Glutamate | cytosol | 5.1.1.3 | bin36_IDBA_re-assembly_contigs.fa_assembly.RAST.CDS.1522_mRNA and bin36_IDBA_re-assembly_contigs.fa_assembly.RAST.CDS.1522 and bin36_IDBA_re-assembly_contigs.fa_assembly.RAST.CDS.987 and bin36_IDBA_re-assembly_contigs.fa_assembly.RAST.CDS.987_mRNA | -